Shewanella_sp_S8_bc8_testmultiplegenomes (TheMEMOLab/SalmonMicrobialGenomeAtlas_SMGA): Heme synthesis
Organism: Shewanella sp. S8
9 reactions and 11 genes.

- Fe2+ + Protoporphyrin => 2 proton + Protoheme in the cytosol. Ferrochelatase, Cytosol, encoded by Shewanella_sp._S8_bc8__testmultiplegenomes.RAST.CDS.2729 or Shewanella_sp._S8_bc8__testmultiplegenomes.RAST.CDS.2264.
- Farnesyl diphosphate + Water + Protoheme => Heme O + Diphosphate in the cytosol. Heme O synthase (EC 2.5.1.-), encoded by Shewanella_sp._S8_bc8__testmultiplegenomes.RAST.CDS.962 or Shewanella_sp._S8_bc8__testmultiplegenomes.RAST.CDS.1048.
- L-Glutamate 1-semialdehyde <=> 5-Amino-4-oxopentanoate in the cytosol. glutamate-1-semialdehyde aminotransferase (EC 5.4.3.8), encoded by Shewanella_sp._S8_bc8__testmultiplegenomes.RAST.CDS.4134.
- 2 5-Amino-4-oxopentanoate => 2 Water + proton + Porphobilinogen in the cytosol. Porphobilinogen Synthase (EC 4.2.1.24), encoded by Shewanella_sp._S8_bc8__testmultiplegenomes.RAST.CDS.3471 or Shewanella_sp._S8_bc8__testmultiplegenomes.RAST.CDS.392.
- Water + 4 Porphobilinogen => Hydroxymethylbilane + 4 Ammonium in the cytosol. Hydroxymethylbilane Synthase (EC 2.5.1.61, 4.3.1.8), encoded by Shewanella_sp._S8_bc8__testmultiplegenomes.RAST.CDS.1293.
- Hydroxymethylbilane => Water + Uroporphyrinogen III in the cytosol. Uroporphyrinogen-Iii Synthase (EC 4.2.1.75), encoded by Shewanella_sp._S8_bc8__testmultiplegenomes.RAST.CDS.1292.
- 4 proton + Uroporphyrinogen III => 4 Carbon dioxide + Coproporphyrinogen III in the cytosol. Uroporphyrinogen Decarboxylase (Uroporphyrinogen Iii) (EC 4.1.1.37), encoded by Shewanella_sp._S8_bc8__testmultiplegenomes.RAST.CDS.1388.
- Coproporphyrinogen III + 2 proton + O2 => 2 Carbon dioxide + 2 Water + Protoporphyrinogen IX in the cytosol. Coproporphyrinogen Oxidase (O2 Required) (EC 1.3.3.3), encoded by Shewanella_sp._S8_bc8__testmultiplegenomes.RAST.CDS.792.
- UroporphyrinogenI + 4 proton => 4 Carbon dioxide + Coproporphyrinogen I in the cytosol. uroporphyrinogen decarboxylase (uroporphyrinogen I), encoded by Shewanella_sp._S8_bc8__testmultiplegenomes.RAST.CDS.1388.

Genes: Shewanella_sp._S8_bc8__testmultiplegenomes.RAST.CDS.792, Shewanella_sp._S8_bc8__testmultiplegenomes.RAST.CDS.2729, Shewanella_sp._S8_bc8__testmultiplegenomes.RAST.CDS.2264, Shewanella_sp._S8_bc8__testmultiplegenomes.RAST.CDS.4134, Shewanella_sp._S8_bc8__testmultiplegenomes.RAST.CDS.962, Shewanella_sp._S8_bc8__testmultiplegenomes.RAST.CDS.1048, Shewanella_sp._S8_bc8__testmultiplegenomes.RAST.CDS.1293, Shewanella_sp._S8_bc8__testmultiplegenomes.RAST.CDS.3471, Shewanella_sp._S8_bc8__testmultiplegenomes.RAST.CDS.392, Shewanella_sp._S8_bc8__testmultiplegenomes.RAST.CDS.1292, Shewanella_sp._S8_bc8__testmultiplegenomes.RAST.CDS.1388